guanine and guanosine salvage II in an organism or community that the file does not name
Subsystem of BV (cumbof/muODE), a genome-scale metabolic model of an organism or community that the file does not name. It holds 7 reactions and 2 genes.

1. AMP:diphosphate phospho-D-ribosyltransferase (rxn00139_c0), EC 2.4.2.7
   PRPP + Adenine → H+ + AMP + PPi  (cytosol)
   Genes: CP000139_1_1234

2. IMP:diphosphate phospho-D-ribosyltransferase (rxn00836_c0), EC 2.4.2.8
   PRPP + HYXN → H+ + PPi + IMP  (cytosol)

3. GMP:diphosphate 5-phospho-alpha-D-ribosyltransferase (rxn00915_c0), EC 2.4.2.22
   PRPP + Guanine → H+ + PPi + GMP  (cytosol)
   Genes: CP000139_1_1234

4. XMP:pyrophosphate phosphoribosyltransferase (rxn01544_c0), EC 2.4.2.22
   PRPP + XAN → H+ + PPi + XMP  (cytosol)
   Genes: CP000139_1_2558

5. 6-thioinosine 5'-monophosphate:diphosphate phospho-D-ribosyltransferase (rxn11765_c0), EC 2.4.2.8
   PRPP + Mercaptopurine ⇌ PPi + 6-Thioinosine 5'-monophosphate  (cytosol)

6. 6-methylthiopurine 5'-monophosphate ribonucleotide:diphosphate phospho-D-ribosyltransferase (rxn11766_c0), EC 2.4.2.8
   PRPP + 6-Methylmercaptopurine → PPi + 6-Methylthioinosine-5'-monophosphate  (cytosol)

7. 6-thioguanosine monophosphate:diphosphate phospho-D-ribosyltransferase (rxn11773_c0), EC 2.4.2.8
   PRPP + Thioguanine ⇌ PPi + 6-Thioguanosine monophosphate  (cytosol)